Model Exported from COBRA Toolbox (emilpaulitz/PCM): MetaCyc:TCA cycle II (plants and fungi)
Organism: Arabidopsis thaliana
13 reactions and 6 genes.

1. 2-oxoglutarate:NAD+ 2-oxidoreductase (CoA-succinylating);, EC 1.2.1.105
   alpha-Ketoglutarate, 2-Oxoglutarate + CoA + NAD+ + 0.306794 prot_standard → NADH + Succinyl-CoA + CO2, carbon dioxide  (chloroplast)
   Note: Evidence and GPR from Uniprot or BRENDA

2. (S)-malate:NAD+ oxidoreductase, EC 1.1.1.37
   Malate + NAD+ + 0.0024909 prot_Q9SN86 → NADH + Oxaloacetate + H+, proton  (chloroplast)
   Genes: MDH [At3g47520]

3. (S)-malate:NAD+ oxidoreductase (reversible), EC 1.1.1.37
   NADH + Oxaloacetate + H+, proton + 0.00258718 prot_Q9SN86 → Malate + NAD+  (chloroplast)
   Genes: MDH [At3g47520]

4. (S)-malate hydro-lyase (fumarate-forming), EC 4.2.1.2
   Malate + 0.306794 prot_standard → H2O, water + Fumarate  (chloroplast)
   Note: Imported from aragem model, gpr from Uniprot

5. acetyl-CoA:oxaloacetate C-acetyltransferase (thioester-hydrolysing), EC 2.3.3.1, 2.3.3.3, 2.3.3.5, 2.3.3.16
   H2O, water + [FA0705] CoA 2:0 [Acetyl coenzyme A] + Oxaloacetate + 0.063553 prot_P20115 → H+, proton + Citrate + CoA  (chloroplast)
   Genes: ATCS [At2g44350]

6. citrate hydro-lyase (cis-aconitate-forming), EC 4.2.1.3
   Citrate + 5.67091 prot_Q9SIB9 → H2O, water + cis-Aconitate  (chloroplast)
   Genes: ACO3 [At2g05710]

7. acetyl-CoA:oxaloacetate C-acetyltransferase (thioester-hydrolysing), EC 2.3.3.1, 2.3.3.3, 2.3.3.5, 2.3.3.16
   H2O, water + [FA0705] CoA 2:0 [Acetyl coenzyme A] + Oxaloacetate + 0.0622791 prot_Q9M1D3 → H+, proton + Citrate + CoA  (chloroplast)
   Genes: CSY5 [At3g60100]

8. citrate hydro-lyase (cis-aconitate-forming), EC 4.2.1.3
   Citrate + 5.68559 prot_Q94A28 → H2O, water + cis-Aconitate  (chloroplast)
   Genes: ACO2 [At4g26970]

9. (S)-malate hydro-lyase (fumarate-forming) (reversible), EC 4.2.1.2
   H2O, water + Fumarate + 0.306794 prot_standard → Malate  (chloroplast)
   Note: Imported from aragem model, gpr from Uniprot

10. citrate hydro-lyase (cis-aconitate-forming) (reversible), EC 4.2.1.3
   H2O, water + cis-Aconitate + 5.77997 prot_Q9SIB9 → Citrate  (chloroplast)
   Genes: ACO3 [At2g05710]

11. citrate hydro-lyase (cis-aconitate-forming), EC 4.2.1.3
   Citrate + 5.14423 prot_Q42560 → H2O, water + cis-Aconitate  (chloroplast)
   Genes: ACO1 [At4g35830]

12. citrate hydro-lyase (cis-aconitate-forming) (reversible), EC 4.2.1.3
   H2O, water + cis-Aconitate + 5.79493 prot_Q94A28 → Citrate  (chloroplast)
   Genes: ACO2 [At4g26970]

13. citrate hydro-lyase (cis-aconitate-forming) (reversible), EC 4.2.1.3
   H2O, water + cis-Aconitate + 5.24316 prot_Q42560 → Citrate  (chloroplast)
   Genes: ACO1 [At4g35830]

Genes: MDH, ATCS, CSY5, ACO3, ACO2, ACO1